One subsystem of 1496.16375.PATRIC.KEGGprot.bhi (csbl/cdifficile_diet_interactions), a genome-scale metabolic model of an organism or community that the file does not name: 22 reactions and 34 genes.
The model file names no subsystems; reactions are grouped by the subsystem or pathway that their identifiers have in BiGG, VMH, KEGG or MetaCyc, so a group may be only a fragment of its pathway.
Gene identifiers with a prefix, such as ppr:PBPRA1270, appear to be sequence matches in KEGG and can belong to other species.

- D-Serine -> NH3 + Pyruvate in the cytosol. D-Serine Ammonia-Lyase (EC 4.3.1.18), encoded by ppr:PBPRA1270.
- Pyruvate + L-Serine <-> L-Alanine + Hydroxypyruvate in the cytosol. Serine--Pyruvate Aminotransferase (EC 2.6.1.51), encoded by cex:CSE_12940 or pcl:Pcal_1612.
- Glyoxalate + L-Serine <-> Hydroxypyruvate + Glycine in the cytosol. Serine--Glyoxylate Aminotransferase (EC 2.6.1.45), encoded by cex:CSE_12940 or pcl:Pcal_1612.
- Tetrahydrofolate + L-Serine <-> 5-10-Methylenetetrahydrofolate + H2O + Glycine in the cytosol. 5,10-Methylenetetrahydrofolate:glycine hydroxymethyltransferase (EC 2.1.2.1), encoded by cdf:CD630_28340 or cdf:CD630_27260.
- L-Allothreonine <-> Glycine + Acetaldehyde in the cytosol. Rxn0-5234.M.Chlamyexp.L-Allo-Threonine (EC 4.1.2.48, 4.1.2.49, 4.1.2.5), encoded by cdc:CD196_2431.
- L-Threonine <-> Glycine + Acetaldehyde in the cytosol. Threonine Aldolase (EC 4.1.2.5), encoded by cdc:CD196_2431.
- L-Glutamate + Glyoxalate <-> 2-Oxoglutarate + Glycine in the cytosol. Glycine Transaminase (EC 2.6.1.4, 2.6.1.44), encoded by cex:CSE_12940 or pcl:Pcal_1612.
- L-Aspartate4-semialdehyde + L-Glutamate <-> L-2,4-Diaminobutyrate + 2-Oxoglutarate in the cytosol. L-2,4-diaminobutyrate:2-oxoglutarate 4-aminotransferase (EC 2.6.1.-, 2.6.1.76), encoded by masy:DPH57_09155.
- H+ + L-2,4-Diaminobutyrate -> 1,3-Propanediamine + CO2 in the cytosol. L-2,4-diaminobutanoate carboxy-lyase (EC 4.1.1.86), encoded by ddh:Desde_1774.
- S-Aminomethyldihydrolipoylprotein + Tetrahydrofolate <-> Dihydrolipolprotein + NH3 + 5-10-Methylenetetrahydrofolate in the cytosol. S-Aminomethyldihydrolipoylprotein:(6S)-Tetrahydrofolate Aminomethyltransferase (Ammonia-Forming) (EC 2.1.2.10), encoded by dsl:Dacsa_3563.
- phosphoserine + H2O -> Phosphate + L-Serine in the cytosol. L-O-Phosphoserine phosphohydrolase (EC 3.1.3.3), encoded by fpl:Ferp_0598 or pdc:CDIF630_00363 or pdc:CDIF630_02014.
- L-Serine -> NH3 + Pyruvate in the cytosol. L-Serine Ammonia-Lyase (EC 4.2.1.13, 4.3.1.17, 4.3.1.19), encoded by cdf:CD630_25140 or cdf:CD630_32220.
- L-Homoserine + ATP -> ADP + H+ + O-Phospho-L-homoserine in the cytosol. ATP:L-homoserine O-phosphotransferase (EC 2.7.1.39), encoded by cdf:CD630_21190 or hsw:Hsw_PA0101.
- O-Phospho-L-homoserine + H2O -> L-Threonine + Phosphate in the cytosol. O-Phospho-L-homoserine phospho-lyase (adding water) (EC 4.2.3.1, 4.2.99.2), encoded by cdc:CD196_1982 or pko:PKOR_19500.
- NAD + L-Threonine <-> L-2-Amino-acetoacetate + NADH + H+ in the cytosol. L-Threonine:NAD+ oxidoreductase (EC 1.1.1.103), encoded by fek:C1H87_02770.
- Creatine + H2O -> Sarcosine + Urea in the cytosol. Creatine amidinohydrolase (EC 3.5.3.3), encoded by cfn:CFAL_02435 or apm:HIMB5_00002710 or mamo:A6B35_32655.
- Ectoine + H2O <-> (2S)-2-acetamido-4-aminobutanoate in the cytosol. R09800 (EC 3.5.4.44), encoded by bco:Bcell_3360 or bkw:BkAM31D_11445 or keb:GXN75_13265.
- ATP + L-Aspartate <-> ADP + 4-Phospho-L-aspartate in the cytosol. Aspartate Kinase (EC 2.7.2.4), encoded by cdf:CD630_20540 or cdf:CD630_13220.
- 4-Phospho-L-aspartate + NADPH + H+ <-> NADP + Phosphate + L-Aspartate4-semialdehyde in the cytosol. Aspartate-Semialdehyde Dehydrogenase (EC 1.2.1.11), encoded by kci:CKCE_0405 or cdf:CD630_32240.
- NAD + L-Homoserine <-> NADH + H+ + L-Aspartate4-semialdehyde in the cytosol. Homoserine Dehydrogenase (EC 1.1.1.3), encoded by cdc:CD196_1025 or cdf:CD630_15800 or cfu:CFU_2457.
- NADP + L-Homoserine <-> NADPH + H+ + L-Aspartate4-semialdehyde in the cytosol. Homoserine Dehydrogenase (EC 1.1.1.3), encoded by cdc:CD196_1025 or cdf:CD630_15800 or cfu:CFU_2457.
- NAD + 3-Phosphoglycerate <-> 3-Phosphonooxypyruvate + NADH + H+ in the cytosol. Phosphoglycerate Dehydrogenase (EC 1.1.1.95), encoded by lku:APS55_04210 or cdf:CD630_09950.

Subsystem: Glycine, serine and threonine metabolism